Nucleotide Metabolism in an organism or community that the file does not name
Subsystem of GCF_916862475 (apachecolab/GEM-Generation-Pipeline), a genome-scale metabolic model of an organism or community that the file does not name. It holds 7 reactions and 4 genes.
The model file names no subsystems; reactions are grouped by the subsystem or pathway that their identifiers have in BiGG, VMH, KEGG or MetaCyc, so a group may be only a fragment of its pathway.

reaction | equation | compartment | EC | gene rule | PMID
ADK2: Adenylate kinase (Inorganic triphosphate) | AMP + Inorganic triphosphate ⇌ ADP + Diphosphate | cytosol | 2.7.4.3 | WP_056862091.1 | -
ADK2_1: Adenylate kinase (Inorganic triphosphate) | AMP + Inorganic triphosphate ⇌ ADP + Diphosphate | cytosol | - | WP_056862091.1 | -
ADPRDP_1: ADPribose diphosphatase | ADPribose + H2O → AMP + Alpha-D-Ribose 5-phosphate + 2 H+ | cytosol | - | WP_228943249.1 | -
CTPS1: CTP synthase  NH3 | ATP + Ammonium + UTP → ADP + CTP + 2 H+ + Phosphate | cytosol | 6.3.4.2 | WP_056864521.1 | -
DGNSK_1: ATP deoxyguanosine 5'-phosphotransferase | ATP + Deoxyguanosine → ADP + DGMP + H+ | cytosol | - | - | -
DTUPP: DTTP uridine 5'-phosphotransferase | DTTP + Uridine → DTDP + UMP + H+ | cytosol | - | - | -
MCSNAH: 5-Methylcytosine aminohydrolase | 5-Methylcytosine + H2O + H+ → Ammonium + Thymine | cytosol | 3.5.4.1 | WP_228941313.1 | -